2-Acyl-sn-glycero-3-phosphoethanolamine (N-C18:0) metabolism (SMP0698976)

Organism: Yersinia bercovieri
Category: Metabolite Pathway / Metabolic
Propagated by homology from SMP0653520

Summary:
The metabolism of 1-Acyl-sn-glycero-3-phosphoethanolamine compounds represents a tightly coordinated sequence of biosynthetic and degradative processes that connect lipid metabolism with central carbon pathways such as glycolysis. The pathway typically begins with the formation of glycerol 3-phosphate, generated through the NADPH-dependent reduction of dihydroxyacetone phosphate (DHAP) by glycerol-3-phosphate dehydrogenase, linking the lipid pathway to glycolytic intermediates. This glycerol 3-phosphate then serves as a foundational scaffold for phospholipid biosynthesis. In the first acylation step, glycerol-3-phosphate acyltransferase transfers an acyl group from a corresponding acyl-CoA (such as lauroyl-, myristoyl-, or palmitoyl-CoA) to the sn-1 position, producing a lysophosphatidic acid (LysoPA) species. A second acyl chain, typically unsaturated, is added at the sn-2 position by 1-acylglycerol-3-phosphate O-acyltransferase, forming a fully acylated phosphatidic acid (PA). This PA is then activated by CDP-diglyceride synthetase using cytidine triphosphate (CTP) to yield CDP-diacylglycerol (CDP-DG), a key intermediate in the biosynthesis of phospholipids. Through the action of phosphatidylserine synthase, L-serine is incorporated to form phosphatidylserine (PS), which is subsequently decarboxylated by phosphatidylserine decarboxylase to produce phosphatidylethanolamine (PE). This PE can then undergo N-acylation of its ethanolamine headgroup, catalyzed by phospholipase A1, which transfers an additional acyl group (often saturated) from an acyl-CoA to form 1-Acyl-sn-glycero-3-phosphoethanolamine (N-acyl-PE). At this point, the N-acyl-PE molecule may function as a membrane-associated signaling or structural lipid. However, it can also be routed back into central metabolism. Glycerophosphoryl diester phosphodiesterase hydrolyzes the compound to yield 1-acyl-sn-glycerol 3-phosphate, ethanolamine, and a proton. The liberated ethanolamine is further catabolized by ethanolamine ammonia-lyase, which converts it into acetaldehyde and ammonia. Acetaldehyde is then oxidized by acetaldehyde dehydrogenase in the presence of NAD⁺ and Coenzyme A to form acetyl-CoA, a core metabolic intermediate that feeds directly into the TCA cycle or glycolysis via the acetyl-CoA.